A KEGG organism pathway
Organism: Salmonella enterica subsp. enterica serovar Typhi Ty2 (Prokaryotes > Bacteria > Enterobacteria > Salmonella)
Projected from a reference pathway through KEGG orthologs, so not all of it need apply to this organism.

## Reaction sequence 1
1. Pyruvate + Thiamin diphosphate => 2-(alpha-Hydroxyethyl)thiamine diphosphate. Pyruvate + Thiamin diphosphate <=> 2-(alpha-Hydroxyethyl)thiamine diphosphate + CO2 (R00014, EC 1.2.4.1). Catalysed by pyruvate dehydrogenase E1 component: aceE (t0158).
2. 2-(alpha-Hydroxyethyl)thiamine diphosphate + Enzyme N6-(lipoyl)lysine <=> [Dihydrolipoyllysine-residue acetyltransferase] S-acetyldihydrolipoyllysine + Thiamin diphosphate (R03270, EC 1.2.4.1). Catalysed by pyruvate dehydrogenase E1 component: aceE.
3. [Dihydrolipoyllysine-residue acetyltransferase] S-acetyldihydrolipoyllysine => Acetyl-CoA + Enzyme N6-(dihydrolipoyl)lysine. Acetyl-CoA + Enzyme N6-(dihydrolipoyl)lysine <=> CoA + [Dihydrolipoyllysine-residue acetyltransferase] S-acetyldihydrolipoyllysine (R02569, EC 2.3.1.12). Catalysed by pyruvate dehydrogenase E2 component (dihydrolipoyllysine-residue acetyltransferase): aceF (t0159).
- Alternative to steps 1-3: Pyruvate => Acetyl-CoA. Pyruvate + CoA + NAD+ <=> Acetyl-CoA + CO2 + NADH + H+ (R00209, EC 1.2.1.104). Catalysed by pyruvate dehydrogenase E1 component: aceE; dihydrolipoyl dehydrogenase: lpdA (t0160); pyruvate dehydrogenase E2 component (dihydrolipoyllysine-residue acetyltransferase): aceF. Alternatively: 2 Reduced ferredoxin + Acetyl-CoA + CO2 + 2 H+ <=> 2 Oxidized ferredoxin + Pyruvate + CoA (R01196, EC 1.2.7.1). Catalysed by pyruvate-ferredoxin/flavodoxin oxidoreductase: t1553. Alternatively: Pyruvate + CoA + Oxidized flavodoxin <=> Acetyl-CoA + CO2 + Reduced flavodoxin (R10866, EC 1.2.8.1). Catalysed by pyruvate-ferredoxin/flavodoxin oxidoreductase: t1553.
4. Enzyme N6-(dihydrolipoyl)lysine <=> Enzyme N6-(lipoyl)lysine. Enzyme N6-(dihydrolipoyl)lysine + NAD+ <=> Enzyme N6-(lipoyl)lysine + NADH + H+ (R07618, EC 1.8.1.4). Catalysed by dihydrolipoyl dehydrogenase: lpdA.

## Reaction sequence 2
1. Octanoyl-[acp] => [Lipoyl-carrier protein E2]-N6-octanoyl-L-lysine. Octanoyl-[acp] + Lipoyl-carrier protein E2 <=> [Lipoyl-carrier protein E2]-N6-octanoyl-L-lysine + Acyl-carrier protein (R12427, EC 2.3.1.181). Catalysed by lipoyl(octanoyl) transferase: lipB (t2232).
2. [Lipoyl-carrier protein E2]-N6-octanoyl-L-lysine => Enzyme N6-(dihydrolipoyl)lysine. [Lipoyl-carrier protein E2]-N6-octanoyl-L-lysine + [Fe-S] cluster scaffold protein carrying a [4Fe-4S]2+ cluster + 2 S-Adenosyl-L-methionine + 2 Reduced [2Fe-2S] ferredoxin + 8 H+ <=> Enzyme N6-(dihydrolipoyl)lysine + [Fe-S] cluster scaffold protein + 2 Hydrogen sulfide + 4 Fe2+ + 2 L-Methionine + 2 5'-Deoxyadenosine + 2 Oxidized [2Fe-2S] ferredoxin (R12423, EC 2.8.1.8). Catalysed by lipoyl synthase: lipA (t2234).
3. From the substrate of step 1: Octanoyl-[acp] => [Glycine cleavage system H]-N6-octanoyl-L-lysine. Octanoyl-[acp] + Glycine cleavage system H <=> [Glycine cleavage system H]-N6-octanoyl-L-lysine + Acyl-carrier protein (R12428, EC 2.3.1.181). Catalysed by lipoyl(octanoyl) transferase: lipB.
4. [Glycine cleavage system H]-N6-octanoyl-L-lysine => Dihydrolipoylprotein. [Glycine cleavage system H]-N6-octanoyl-L-lysine + [Fe-S] cluster scaffold protein carrying a [4Fe-4S]2+ cluster + 2 S-Adenosyl-L-methionine + 2 Reduced [2Fe-2S] ferredoxin + 8 H+ <=> Dihydrolipoylprotein + [Fe-S] cluster scaffold protein + 2 Hydrogen sulfide + 4 Fe2+ + 2 L-Methionine + 2 5'-Deoxyadenosine + 2 Oxidized [2Fe-2S] ferredoxin (R12424, EC 2.8.1.8). Catalysed by lipoyl synthase: lipA.

## Reaction sequence 3
1. Glycine + Lipoylprotein <=> [Protein]-S8-aminomethyldihydrolipoyllysine + CO2 (R03425, EC 1.4.4.2). Catalysed by glycine cleavage system P protein (glycine dehydrogenase): gcvP (t2971).
2. [Protein]-S8-aminomethyldihydrolipoyllysine + Tetrahydrofolate <=> Dihydrolipoylprotein + 5,10-Methylenetetrahydrofolate + Ammonia (R04125, EC 2.1.2.10). Catalysed by glycine cleavage system T protein (aminomethyltransferase): gcvT (t2973).
3. Dihydrolipoylprotein <=> Lipoylprotein. Dihydrolipoylprotein + NAD+ <=> Lipoylprotein + NADH + H+ (R03815, EC 1.8.1.4). Catalysed by dihydrolipoyl dehydrogenase: lpdA.
4. From the substrate of step 2: Glycine + Tetrahydrofolate => Ammonia + 5,10-Methylenetetrahydrofolate. Glycine + Tetrahydrofolate + NAD+ <=> 5,10-Methylenetetrahydrofolate + Ammonia + CO2 + NADH + H+ (R01221, EC 1.4.1.27). Catalysed by glycine cleavage system P protein (glycine dehydrogenase): gcvP; dihydrolipoyl dehydrogenase: lpdA; glycine cleavage system T protein (aminomethyltransferase): gcvT; glycine cleavage system H protein: gcvH (t2972).

## Further reactions
- 2-Oxoglutarate + Thiamin diphosphate => 3-Carboxy-1-hydroxypropyl-ThPP. 2-Oxoglutarate + Thiamin diphosphate <=> 3-Carboxy-1-hydroxypropyl-ThPP + CO2 (R00621, EC 1.2.4.2). Catalysed by 2-oxoglutarate dehydrogenase E1 component: sucA (t2140).
- 3-Carboxy-1-hydroxypropyl-ThPP + Enzyme N6-(lipoyl)lysine <=> [Dihydrolipoyllysine-residue succinyltransferase] S-succinyldihydrolipoyllysine + Thiamin diphosphate (R03316, EC 1.2.4.2). Catalysed by 2-oxoglutarate dehydrogenase E1 component: sucA.
- [Dihydrolipoyllysine-residue succinyltransferase] S-glutaryldihydrolipoyllysine => Enzyme N6-(dihydrolipoyl)lysine + Glutaryl-CoA. Glutaryl-CoA + Enzyme N6-(dihydrolipoyl)lysine <=> CoA + [Dihydrolipoyllysine-residue succinyltransferase] S-glutaryldihydrolipoyllysine (R02571, EC 2.3.1.61). Catalysed by 2-oxoglutarate dehydrogenase E2 component (dihydrolipoamide succinyltransferase): sucB (t2139).
- [Dihydrolipoyllysine-residue succinyltransferase] S-succinyldihydrolipoyllysine => Succinyl-CoA + Enzyme N6-(dihydrolipoyl)lysine. Succinyl-CoA + Enzyme N6-(dihydrolipoyl)lysine <=> CoA + [Dihydrolipoyllysine-residue succinyltransferase] S-succinyldihydrolipoyllysine (R02570, EC 2.3.1.61). Catalysed by 2-oxoglutarate dehydrogenase E2 component (dihydrolipoamide succinyltransferase): sucB.
- (R)-Lipoate => Lipoyl-AMP. ATP + (R)-Lipoate <=> Diphosphate + Lipoyl-AMP (R07770, EC 6.3.1.20). Catalysed by lipoate---protein ligase: lplA (t4615).
- Octanoic acid => [Lipoyl-carrier protein E2]-N6-octanoyl-L-lysine. ATP + Octanoic acid + Lipoyl-carrier protein E2 <=> [Lipoyl-carrier protein E2]-N6-octanoyl-L-lysine + AMP + Diphosphate (R12429, EC 6.3.1.20). Catalysed by lipoate---protein ligase: lplA.
- (R)-Lipoate => Lipoylprotein. ATP + (R)-Lipoate + Glycine cleavage system H <=> Lipoylprotein + AMP + Diphosphate (R12433, EC 6.3.1.20). Catalysed by lipoate---protein ligase: lplA.
- Dihydrolipoate => Dihydrolipoyl-AMP. ATP + Dihydrolipoate <=> Dihydrolipoyl-AMP + Diphosphate (R12434). Catalysed by lipoate---protein ligase: lplA.
- (R)-Lipoate => Enzyme N6-(lipoyl)lysine. ATP + (R)-Lipoate + Lipoyl-carrier protein E2 <=> Enzyme N6-(lipoyl)lysine + AMP + Diphosphate (R12449, EC 6.3.1.20). Catalysed by lipoate---protein ligase: lplA.

## Compounds on the reference map, across all species
CO2; Ammonia; Pyruvate; Acetyl-CoA; 2-Oxoglutarate; Glycine; Thiamin diphosphate; Succinyl-CoA; Tetrahydrofolate; 3-Methyl-2-oxobutanoic acid; 5,10-Methylenetetrahydrofolate; 4-Methyl-2-oxopentanoate; 2-Oxoadipate; Glutaryl-CoA; 2-Methylpropanoyl-CoA; (S)-3-Methyl-2-oxopentanoic acid; [Protein]-S8-aminomethyldihydrolipoyllysine; Octanoyl-CoA; Lipoylprotein; Dihydrolipoate; 3-Methylbutanoyl-CoA; Dihydrolipoylprotein; 2-(alpha-Hydroxyethyl)thiamine diphosphate; 3-Carboxy-1-hydroxypropyl-ThPP; Octanoyl-[acp]; [Dihydrolipoyllysine-residue succinyltransferase] S-glutaryldihydrolipoyllysine; Octanoic acid; Enzyme N6-(lipoyl)lysine; Enzyme N6-(dihydrolipoyl)lysine; 3-Methyl-1-hydroxybutyl-ThPP; [Dihydrolipoyllysine-residue (2-methylpropanoyl)transferase] S-(3-methylbutanoyl)dihydrolipoyllysine; 2-Methyl-1-hydroxypropyl-ThPP; [Dihydrolipoyllysine-residue (2-methylpropanoyl)transferase] S-(2-methylpropanoyl)dihydrolipoyllysine; 2-Methyl-1-hydroxybutyl-ThPP; [Dihydrolipoyllysine-residue (2-methylpropanoyl)transferase] S-(2-methylbutanoyl)dihydrolipoyllysine; (S)-2-Methylbutanoyl-CoA; Lipoyl-AMP; (R)-Lipoate; [Dihydrolipoyllysine-residue succinyltransferase] S-succinyldihydrolipoyllysine; [Dihydrolipoyllysine-residue acetyltransferase] S-acetyldihydrolipoyllysine; [Glycine cleavage system H]-N6-octanoyl-L-lysine; [Lipoyl-carrier protein E2]-N6-octanoyl-L-lysine; Dihydrolipoyl-AMP; 4-Carboxy-1-hydroxybutyryl-ThPP

Name of this pathway: Lipoic acid metabolism - Salmonella enterica subsp. enterica serovar Typhi Ty2
KEGG pathway stt00785
Class: Metabolism > Metabolism of cofactors and vitamins

## Modules complete in this genome
- Glycine cleavage system (M00621)
- Pyruvate oxidation, pyruvate => acetyl-CoA (M00307)
- Lipoic acid biosynthesis, plants and bacteria, octanoyl-ACP => dihydrolipoyl-E2/H (M00881)

## Related pathways
- Citrate cycle (TCA cycle); Fatty acid biosynthesis; Glycine, serine and threonine metabolism; Valine, leucine and isoleucine degradation; Lysine degradation; Pyruvate metabolism
